One subsystem of Lreu_ca_standardlized (Lactobacillus_reuteri_MM41A_GEM), a genome-scale metabolic model of Limosilactobacillus reuteri: 3 reactions and 3 genes.
The model file names no subsystems; reactions are grouped by the subsystem or pathway that their identifiers have in BiGG, VMH, KEGG or MetaCyc, so a group may be only a fragment of its pathway.

- 2 Undecaprenyl-diphospho-N-acetylmuramoyl-(N-acetylglucosamine)-L-ala-D-glu-meso-2,6-diaminopimeloyl-D-ala-D-ala [cytosol] -> 2 H+ [cytosol] + Two linked disacharide pentapeptide murein units (uncrosslinked, middle of chain) [periplasm] + 2 Undecaprenyl diphosphate [cytosol]. Murein polymerizing transglycosylase, encoded by G_MBLCLPDI_00669.
- H2O + Two linked disacharide pentapeptide murein units (uncrosslinked, middle of chain) -> D-Alanyl-D-alanine + Two linked disacharide pentapeptide and tripeptide murein units (uncrosslinked, middle of chain) in the periplasm. Murein L,D-carboxypeptidase (murein5p5p) (periplasm) (EC 3.4.17.13), no gene assigned.
- H2O + Two linked disacharide pentapeptide and tripeptide murein units (uncrosslinked, middle of chain) -> D-Alanine + Two linked disacharide tetrapeptide and tripeptide murein units (uncrosslinked, middle of chain) in the periplasm. Murein D,D-carboxypeptidase (murein5p3p) (periplasm) (EC 3.4.16.4), encoded by G_MBLCLPDI_01699 or G_MBLCLPDI_02002.

Subsystem: Murein Biosynthesis